One subsystem of Block_7_Print_Model (tkn-tub/bioelectrodynamics), a genome-scale metabolic model of Homo sapiens: 283 reactions and 15 genes (part 2 of 2).
The model file names no subsystems; reactions are grouped by the subsystem or pathway that their identifiers have in BiGG, VMH, KEGG or MetaCyc, so a group may be only a fragment of its pathway.

reaction | equation | compartment | EC | gene rule | PMID
demthylation of tacrolimus to 13-O-desmethyl tacrolimus in hepatocytes | S-Adenosyl-L-Homocysteine + Proton + Tacrolimus -> 13-O-desmethyl tacrolimus, 13-DMT or M-I + S-Adenosyl-L-Methionine | endoplasmic_reticulum | - | - | -
13DMTitr | 13-O-desmethyl tacrolimus, 13-DMT or M-I [endoplasmic_reticulum] -> 13-O-desmethyl tacrolimus, 13-DMT or M-I [cytoplasm] | several | - | - | -
exit of 13-O-desmethyl tacrolimus into portal blood | 13-O-desmethyl tacrolimus, 13-DMT or M-I [cytoplasm] -> 13-O-desmethyl tacrolimus, 13-DMT or M-I [extracellular] | several | - | - | -
efflux of 13-O-desmethyl tacrolimus into intestinal lumen by ABC transporter | 13-O-desmethyl tacrolimus, 13-DMT or M-I [cytoplasm] + Adenosine Triphosphate [cytoplasm] + Water [cytoplasm] -> 13-O-desmethyl tacrolimus, 13-DMT or M-I [extracellular] + Adenosine Diphosphate [cytoplasm] + Proton [cytoplasm] + Orthophosphate [cytoplasm] | several | - | - | -
demthylation of 13-O-desmethyl tacrolimus to 13,15-O-didesmethyl tacrolimus in hepatocytes | 13-O-desmethyl tacrolimus, 13-DMT or M-I + S-Adenosyl-L-Homocysteine + Proton -> 13,15-O-didesmethyl tacrolimus + S-Adenosyl-L-Methionine | endoplasmic_reticulum | - | - | -
1513TACRitr | 13,15-O-didesmethyl tacrolimus [endoplasmic_reticulum] -> 13,15-O-didesmethyl tacrolimus [cytoplasm] | several | - | - | -
exit of 13,15-O-didesmethyl tacrolimus into portal blood | 13,15-O-didesmethyl tacrolimus [cytoplasm] -> 13,15-O-didesmethyl tacrolimus [extracellular] | several | - | - | -
efflux of 13,15-O-didesmethyl tacrolimus into intestinal lumen by ABC transporter | 13,15-O-didesmethyl tacrolimus [cytoplasm] + Adenosine Triphosphate [cytoplasm] + Water [cytoplasm] -> 13,15-O-didesmethyl tacrolimus [extracellular] + Adenosine Diphosphate [cytoplasm] + Proton [cytoplasm] + Orthophosphate [cytoplasm] | several | - | - | -
demthylation of 15-O-desmethyl tacrolimus to 13,15-O-didesmethyl tacrolimus in hepatocytes | 15-DMT or M-III, 15-O-desmethyl tacrolimus + S-Adenosyl-L-Homocysteine + Proton -> 13,15-O-didesmethyl tacrolimus + S-Adenosyl-L-Methionine | endoplasmic_reticulum | - | - | -
demethylation of 15-O-desmethyl tacrolimus to 15, 31-O-Didesmethyl-tacrolimus in hepatocytes | 15-DMT or M-III, 15-O-desmethyl tacrolimus + S-Adenosyl-L-Homocysteine + Proton -> 15, 31-O-Didesmethyl-tacrolimus + S-Adenosyl-L-Methionine | endoplasmic_reticulum | - | - | -
1531TACRitr | 15, 31-O-Didesmethyl-tacrolimus [endoplasmic_reticulum] -> 15, 31-O-Didesmethyl-tacrolimus [cytoplasm] | several | - | - | -
efflux of 15, 31-O-Didesmethyl-tacrolimus into bile | 15, 31-O-Didesmethyl-tacrolimus [cytoplasm] + Adenosine Triphosphate [cytoplasm] + Water [cytoplasm] -> 15, 31-O-Didesmethyl-tacrolimus [extracellular] + Adenosine Diphosphate [cytoplasm] + Proton [cytoplasm] + Orthophosphate [cytoplasm] | several | - | - | -
exit of 15, 31-O-Didesmethyl-tacrolimus into hepatic vein | 15, 31-O-Didesmethyl-tacrolimus [cytoplasm] -> 15, 31-O-Didesmethyl-tacrolimus [extracellular] | several | - | - | -
demethylation of 31-O-desmethyl tacrolimus to 15, 31-O-Didesmethyl-tacrolimus in hepatocytes | 31-DMT or M-II, 31-O-desmethyl tacrolimus + S-Adenosyl-L-Homocysteine + Proton -> 15, 31-O-Didesmethyl-tacrolimus + S-Adenosyl-L-Methionine | endoplasmic_reticulum | - | - | -
demethylation of tacrolimus to 15-O-desmethyl tacrolimus in hepatocytes | S-Adenosyl-L-Homocysteine + Proton + Tacrolimus -> 15-DMT or M-III, 15-O-desmethyl tacrolimus + S-Adenosyl-L-Methionine | endoplasmic_reticulum | - | - | -
15DMTitr | 15-DMT or M-III, 15-O-desmethyl tacrolimus [endoplasmic_reticulum] -> 15-DMT or M-III, 15-O-desmethyl tacrolimus [cytoplasm] | several | - | - | -
exit of 15-O-desmethyl tacrolimus into portal blood | 15-DMT or M-III, 15-O-desmethyl tacrolimus [cytoplasm] -> 15-DMT or M-III, 15-O-desmethyl tacrolimus [extracellular] | several | - | - | -
efflux of 15-O-desmethyl tacrolimus into intestinal lumen by ABC transporter | 15-DMT or M-III, 15-O-desmethyl tacrolimus [cytoplasm] + Adenosine Triphosphate [cytoplasm] + Water [cytoplasm] -> 15-DMT or M-III, 15-O-desmethyl tacrolimus [extracellular] + Adenosine Diphosphate [cytoplasm] + Proton [cytoplasm] + Orthophosphate [cytoplasm] | several | - | - | -
demethylation of tacrolimus to 31-O-desmethyl tacrolimus in hepatocytes | S-Adenosyl-L-Homocysteine + Proton + Tacrolimus -> 31-DMT or M-II, 31-O-desmethyl tacrolimus + S-Adenosyl-L-Methionine | endoplasmic_reticulum | - | - | -
31DMTitr | 31-DMT or M-II, 31-O-desmethyl tacrolimus [endoplasmic_reticulum] -> 31-DMT or M-II, 31-O-desmethyl tacrolimus [cytoplasm] | several | - | - | -
exit of 31-O-desmethyl tacrolimus into portal blood | 31-DMT or M-II, 31-O-desmethyl tacrolimus [cytoplasm] -> 31-DMT or M-II, 31-O-desmethyl tacrolimus [extracellular] | several | - | - | -
efflux of 31-O-desmethyl tacrolimus into intestinal lumen by ABC transporter | 31-DMT or M-II, 31-O-desmethyl tacrolimus [cytoplasm] + Adenosine Triphosphate [cytoplasm] + Water [cytoplasm] -> 31-DMT or M-II, 31-O-desmethyl tacrolimus [extracellular] + Adenosine Diphosphate [cytoplasm] + Proton [cytoplasm] + Orthophosphate [cytoplasm] | several | - | - | -
formation of epoxy derivative of tacrolimus in hepatocytes | 3 S-Adenosyl-L-Homocysteine + 3 Proton + Oxygen + Tacrolimus -> 3 S-Adenosyl-L-Methionine + 31-O-Desmethyl,19-Hydroxy,37, 39-Epoxy-tacrolimus | endoplasmic_reticulum | - | - | -
PAPitr | Adenosine 3,5-Bismonophosphate [endoplasmic_reticulum] -> Adenosine 3,5-Bismonophosphate [cytoplasm] | several | - | - | -
glucuronidation of thiomethyl-acetaminophen conjugate in hepatocytes | thiomethyl-conjugate-acetaminophen + Uridine-5'-Diphosphate-Glucuronate -> glucuronide-thiomethyl-acetaminophen conjugate + Proton + Uridine Diphosphate | endoplasmic_reticulum | - | - | -
formation of thiomethyl-sulphoxide-conjugate of acetaminophen in hepatocytes | Proton + Nicotinamide Adenine Dinucleotide Phosphate - Reduced + Oxygen + thiomethyl-conjugate-acetaminophen -> Water + Nicotinamide Adenine Dinucleotide Phosphate + thiomethyl-sulphoxide-conjugate-acetaminophen | endoplasmic_reticulum | - | - | -
THSACMPitr | thiomethyl-sulphoxide-conjugate-acetaminophen [endoplasmic_reticulum] -> thiomethyl-sulphoxide-conjugate-acetaminophen [cytoplasm] | several | - | - | -
sulphation of thiomethyl-sulphoxide-conjugate of acetaminophen in hepatocytes | 3'-Phosphoadenylyl Sulfate + thiomethyl-sulphoxide-conjugate-acetaminophen -> Proton + Adenosine 3,5-Bismonophosphate + thiomethyl-sulphoxide-acetaminophen-sulphate | cytoplasm | - | - | -
efflux of thiomethyl-sulphoxide-acetaminophen-sulphate into hepatic vein | Adenosine Triphosphate [cytoplasm] + Water [cytoplasm] + thiomethyl-sulphoxide-acetaminophen-sulphate [cytoplasm] -> Adenosine Diphosphate [cytoplasm] + Proton [cytoplasm] + Orthophosphate [cytoplasm] + thiomethyl-sulphoxide-acetaminophen-sulphate [extracellular] | several | - | - | -
glucuronidation of thiomethyl-sulphoxide-conjugate of acetaminophen in hepatocytes | thiomethyl-sulphoxide-conjugate-acetaminophen + Uridine-5'-Diphosphate-Glucuronate -> Proton + thiomethyl-sulphoxide-acetaminophen-glucuronide + Uridine Diphosphate | endoplasmic_reticulum | - | - | -
TMACMPitr | thiomethyl-conjugate-acetaminophen [endoplasmic_reticulum] -> thiomethyl-conjugate-acetaminophen [cytoplasm] | several | - | - | -
sulphation of thiomethyl-acetaminophen conjugate in hepatocytes | 3'-Phosphoadenylyl Sulfate + thiomethyl-conjugate-acetaminophen -> Proton + Adenosine 3,5-Bismonophosphate + sulphate-conjugate of thiomethyl-acetaminophen | cytoplasm | - | - | -
efflux of sulphate-thiomethyl-acetaminophen conjugate into hepatic vein | Adenosine Triphosphate [cytoplasm] + Water [cytoplasm] + sulphate-conjugate of thiomethyl-acetaminophen [cytoplasm] -> Adenosine Diphosphate [cytoplasm] + Proton [cytoplasm] + Orthophosphate [cytoplasm] + sulphate-conjugate of thiomethyl-acetaminophen [extracellular] | several | - | - | -
NFDACitr | acid metabolite of nifedipine [endoplasmic_reticulum] -> acid metabolite of nifedipine [cytoplasm] | several | - | - | -
exit of acid metabolite of nifedipine into portal vein | acid metabolite of nifedipine [cytoplasm] -> acid metabolite of nifedipine [extracellular] | several | - | - | -
exit of nitropyridine metabolite of nifedipine into portal vein | Nitropyridine metabolite of nifedipine [cytoplasm] -> Nitropyridine metabolite of nifedipine [extracellular] | several | - | - | -
release of oxypurinol into portal blood | Proton [cytoplasm] + oxypurinol [cytoplasm] -> Proton [extracellular] + oxypurinol [extracellular] | several | - | - | -
PAPSitr | 3'-Phosphoadenylyl Sulfate [endoplasmic_reticulum] -> 3'-Phosphoadenylyl Sulfate [cytoplasm] | several | - | - | -
sulphation of acetaminophen in hepatocytes | acetaminophen/paracetamol + 3'-Phosphoadenylyl Sulfate -> Proton + Adenosine 3,5-Bismonophosphate + sulphate-conjugate-acetaminophen | cytoplasm | 2.8.2.1 | SULT1A1 | -
efflux of acetaminophen-sulphate into hepatic vein | Adenosine Triphosphate [cytoplasm] + Water [cytoplasm] + sulphate-conjugate-acetaminophen [cytoplasm] -> Adenosine Diphosphate [cytoplasm] + Proton [cytoplasm] + Orthophosphate [cytoplasm] + sulphate-conjugate-acetaminophen [extracellular] | several | - | ABCC3 or ABCC4 | -
conjugation of cyclosporine with sulphate for excretion in hepatocytes | cyclosporine + 3'-Phosphoadenylyl Sulfate -> cyclosporine-sulphate + Proton + Adenosine 3,5-Bismonophosphate | cytoplasm | - | - | -
efflux of cyclosporine-sulphate into bile | Adenosine Triphosphate [cytoplasm] + cyclosporine-sulphate [cytoplasm] + Water [cytoplasm] -> Adenosine Diphosphate [cytoplasm] + cyclosporine-sulphate [extracellular] + Proton [cytoplasm] + Orthophosphate [cytoplasm] | several | - | - | -
efflux of cyclosporine-sulphate into hepatic vein | cyclosporine-sulphate [cytoplasm] -> cyclosporine-sulphate [extracellular] | several | - | - | -
RSVitr | rosuvastatin [cytoplasm] -> rosuvastatin [endoplasmic_reticulum] | several | - | - | -
glucuronidation of rosuvastatin in hepatocytes | rosuvastatin + 2 Uridine-5'-Diphosphate-Glucuronate -> rosuvastatin-glucuronide + 2 Uridine Diphosphate | endoplasmic_reticulum | - | - | -
beta-glucuronidase of rosuvastatin-glucuronide in hepatocytes | 2 Water + rosuvastatin-glucuronide -> 2 D-Glucuronate + 2 Proton + rosuvastatin | endoplasmic_reticulum | - | - | -
exit of rosuvastatin into hepatic vein | rosuvastatin [cytoplasm] -> rosuvastatin [extracellular] | several | - | - | -
efflux of simvastatin dihydroxy acid form into bile | Adenosine Triphosphate [cytoplasm] + Water [cytoplasm] + simvastatin dihydroxy acid form [cytoplasm] -> Adenosine Diphosphate [cytoplasm] + Proton [cytoplasm] + Orthophosphate [cytoplasm] + simvastatin dihydroxy acid form [extracellular] | several | - | ABCB1 | -
efflux of simvastatin dihydroxy acid form into hepatic vein | simvastatin dihydroxy acid form [cytoplasm] -> simvastatin dihydroxy acid form [extracellular] | several | - | - | -
conversion of open acid form to lactone form of simvastatin | Adenosine Triphosphate + simvastatin dihydroxy acid form -> Adenosine Monophosphate + Diphosphate + simvastatin lactone form | cytoplasm | - | - | -
efflux of simvastatin by P-gp from the enterocytes into lumen | Adenosine Triphosphate [cytoplasm] + Water [cytoplasm] + simvastatin lactone form [cytoplasm] -> Adenosine Diphosphate [cytoplasm] + Proton [cytoplasm] + Orthophosphate [cytoplasm] + simvastatin lactone form [extracellular] | several | 3.6.3.44 | ABCB1 | -
uptake of simvastatin by enterocytes | simvastatin lactone form [extracellular] -> simvastatin lactone form [cytoplasm] | several | - | - | -
threo isomer formation of fluvastatin | fluvastatin -> threo-isomer of fluvastain | cytoplasm | - | - | -
exit of threo-isomer of fluvastain into hepatic vein for excretion in urine | threo-isomer of fluvastain [cytoplasm] -> threo-isomer of fluvastain [extracellular] | several | - | - | -
TMDM3itr | Torasemide-M3 [cytoplasm] -> Torasemide-M3 [endoplasmic_reticulum] | several | - | - | -
efflux of thiomethyl-sulphoxide-acetaminophen-glucuronide into hepatic vein | Adenosine Triphosphate [cytoplasm] + Water [cytoplasm] + thiomethyl-sulphoxide-acetaminophen-glucuronide [cytoplasm] -> Adenosine Diphosphate [cytoplasm] + Proton [cytoplasm] + Orthophosphate [cytoplasm] + thiomethyl-sulphoxide-acetaminophen-glucuronide [extracellular] | several | - | - | -
TSACMGLUCitr | thiomethyl-sulphoxide-acetaminophen-glucuronide [cytoplasm] -> thiomethyl-sulphoxide-acetaminophen-glucuronide [endoplasmic_reticulum] | several | - | - | -
UDPRIBc | Water + Nicotinamide Adenine Dinucleotide + Uridine-5'-Diphosphate-Glucuronate -> Carbon Dioxide + Nicotinamide Adenine Dinucleotide - Reduced + udp-ribose | cytoplasm | - | - | -
conjugation of oxypurinol to oxypurinol-1-riboside | oxypurinol + udp-ribose -> Proton + oxypurinol-1-riboside + Uridine Diphosphate | cytoplasm | - | - | -
release of oxypurinol-1-riboside into hepatic vein | oxypurinol-1-riboside [cytoplasm] -> oxypurinol-1-riboside [extracellular] | several | - | - | -
conjugation of oxypurinol to oxypurinol-7-riboside | oxypurinol + udp-ribose -> Proton + oxypurinol-7-riboside + Uridine Diphosphate | cytoplasm | - | - | -
release of oxypurinol-7-riboside into hepatic vein | oxypurinol-7-riboside [cytoplasm] -> oxypurinol-7-riboside [extracellular] | several | - | - | -
isomerization of pravastatin to 3-alpha-iso-pravastatin in hepatocytes | pravastatin -> 3-alpha-iso-pravastatin | cytoplasm | - | - | -
3-alpha-iso-pravastatin exit into portal blood | 3-alpha-iso-pravastatin [cytoplasm] -> 3-alpha-iso-pravastatin [extracellular] | several | - | - | -
excretion of 4-beta-OH-gliclazide into bile | 4-beta-OH-gliclazide [cytoplasm] + Adenosine Triphosphate [cytoplasm] + Water [cytoplasm] -> 4-beta-OH-gliclazide [extracellular] + Adenosine Diphosphate [cytoplasm] + Proton [cytoplasm] + Orthophosphate [cytoplasm] | several | - | - | -
oxidation of gliclazide to 4-beta-OH-gliclazide in hepatocytes | Gliclazide + Proton + Nicotinamide Adenine Dinucleotide Phosphate - Reduced + Oxygen -> 4-beta-OH-gliclazide + Water + Nicotinamide Adenine Dinucleotide Phosphate | endoplasmic_reticulum | - | - | -
4BHGLZitr | 4-beta-OH-gliclazide [endoplasmic_reticulum] -> 4-beta-OH-gliclazide [cytoplasm] | several | - | - | -
excretion of 4-beta-OH-gliclazide into hepatic vein | 4-beta-OH-gliclazide [cytoplasm] -> 4-beta-OH-gliclazide [extracellular] | several | - | - | -
excretion of 6-alpha-OH-gliclazide into bile | 6-alpha-OH-gliclazide [cytoplasm] + Adenosine Triphosphate [cytoplasm] + Water [cytoplasm] -> 6-alpha-OH-gliclazide [extracellular] + Adenosine Diphosphate [cytoplasm] + Proton [cytoplasm] + Orthophosphate [cytoplasm] | several | - | - | -
oxidation of gliclazide to 6-alpha-OH-gliclazide in hepatocytes | Gliclazide + Proton + Nicotinamide Adenine Dinucleotide Phosphate - Reduced + Oxygen -> 6-alpha-OH-gliclazide + Water + Nicotinamide Adenine Dinucleotide Phosphate | endoplasmic_reticulum | - | - | -
6AHGLZitr | 6-alpha-OH-gliclazide [endoplasmic_reticulum] -> 6-alpha-OH-gliclazide [cytoplasm] | several | - | - | -
excretion of 6-alpha-OH-gliclazide into hepatic vein | 6-alpha-OH-gliclazide [cytoplasm] -> 6-alpha-OH-gliclazide [extracellular] | several | - | - | -
isomerization of pravastatin to 6-epi-pravastatin in hepatocytes | pravastatin -> 6-epipravastatin | cytoplasm | - | - | -
6-epi-pravastatin exit into portal blood | 6-epipravastatin [cytoplasm] -> 6-epipravastatin [extracellular] | several | - | - | -
excretion of 7-alpha-OH-gliclazide into bile | 7-alpha-OH-gliclazide [cytoplasm] + Adenosine Triphosphate [cytoplasm] + Water [cytoplasm] -> 7-alpha-OH-gliclazide [extracellular] + Adenosine Diphosphate [cytoplasm] + Proton [cytoplasm] + Orthophosphate [cytoplasm] | several | - | - | -
oxidation of gliclazide to 7-alpha-OH-gliclazide in hepatocytes | Gliclazide + Proton + Nicotinamide Adenine Dinucleotide Phosphate - Reduced + Oxygen -> 7-alpha-OH-gliclazide + Water + Nicotinamide Adenine Dinucleotide Phosphate | endoplasmic_reticulum | - | - | -
7AHGLZitr | 7-alpha-OH-gliclazide [endoplasmic_reticulum] -> 7-alpha-OH-gliclazide [cytoplasm] | several | - | - | -
excretion of 7-alpha-OH-gliclazide into hepatic vein | 7-alpha-OH-gliclazide [cytoplasm] -> 7-alpha-OH-gliclazide [extracellular] | several | - | - | -
uptake of acetaminophen by enterocytes | acetaminophen/paracetamol [extracellular] -> acetaminophen/paracetamol [cytoplasm] | several | - | - | -
ACMPitr | acetaminophen/paracetamol [cytoplasm] -> acetaminophen/paracetamol [endoplasmic_reticulum] | several | - | - | -
NAPQIhr | acetaminophen/paracetamol + Proton + Nicotinamide Adenine Dinucleotide Phosphate - Reduced + Oxygen -> Water + Nicotinamide Adenine Dinucleotide Phosphate + NAPQI | endoplasmic_reticulum | - | - | -
efflux of acetaminophen by P-gp from the enterocytes into lumen | acetaminophen/paracetamol [cytoplasm] + Adenosine Triphosphate [cytoplasm] + Water [cytoplasm] -> acetaminophen/paracetamol [extracellular] + Adenosine Diphosphate [cytoplasm] + Proton [cytoplasm] + Orthophosphate [cytoplasm] | several | 3.6.3.44 | ABCB1 | -
oxidation of AM1c to AM1Ac in hepatocytes (alternative mechanism) | AM1c (cyclosporine) + Oxygen -> AM1Ac (cyclosporine) + Water + Proton | endoplasmic_reticulum | - | - | -
oxidation of AM1c to AM1c9 in hepatocytes (alternative mechanism) | AM1c (cyclosporine) + Proton + Nicotinamide Adenine Dinucleotide Phosphate - Reduced + Oxygen -> AM1c9 (cyclosporine) + Water + Nicotinamide Adenine Dinucleotide Phosphate | endoplasmic_reticulum | - | - | -
AM1C9CSitr | AM1c9 (cyclosporine) [endoplasmic_reticulum] -> AM1c9 (cyclosporine) [cytoplasm] | several | - | - | -
efflux of AM1c9-cyclosporine into bile | AM1c9 (cyclosporine) [cytoplasm] + Adenosine Triphosphate [cytoplasm] + Water [cytoplasm] -> Adenosine Diphosphate [cytoplasm] + AM1c9 (cyclosporine) [extracellular] + Proton [cytoplasm] + Orthophosphate [cytoplasm] | several | - | - | -
efflux of AM1c9-cyclosporine into hepatic vein | AM1c9 (cyclosporine) [cytoplasm] -> AM1c9 (cyclosporine) [extracellular] | several | - | - | -
oxidation of cyclosporine to AM1c in hepatocytes | cyclosporine + Proton + Nicotinamide Adenine Dinucleotide Phosphate - Reduced + Oxygen -> AM1c (cyclosporine) + Water + Nicotinamide Adenine Dinucleotide Phosphate | endoplasmic_reticulum | - | - | -
AM1CCSitr | AM1c (cyclosporine) [endoplasmic_reticulum] -> AM1c (cyclosporine) [cytoplasm] | several | - | - | -
efflux of AM1c-cyclosporine into bile | AM1c (cyclosporine) [cytoplasm] + Adenosine Triphosphate [cytoplasm] + Water [cytoplasm] -> Adenosine Diphosphate [cytoplasm] + AM1c (cyclosporine) [extracellular] + Proton [cytoplasm] + Orthophosphate [cytoplasm] | several | - | - | -
efflux of AM1c-cyclosporine into hepatic vein | AM1c (cyclosporine) [cytoplasm] -> AM1c (cyclosporine) [extracellular] | several | - | - | -
glucuronidation of AM1c in hepatocytes | AM1c (cyclosporine) + Uridine-5'-Diphosphate-Glucuronate -> AM1c-glucuronide (cyclosporine) + Proton + Uridine Diphosphate | endoplasmic_reticulum | - | - | -
uptake of atorvastatin by enterocytes by MCT1 | atorvastatin-acid [extracellular] + Proton [extracellular] -> atorvastatin-acid [cytoplasm] + Proton [cytoplasm] | several | - | SLC16A1 | -
efflux of atorvastatin acid by P-gp from the enterocytes into lumen | Adenosine Triphosphate [cytoplasm] + atorvastatin-acid [cytoplasm] + Water [cytoplasm] -> Adenosine Diphosphate [cytoplasm] + atorvastatin-acid [extracellular] + Proton [cytoplasm] + Orthophosphate [cytoplasm] | several | 3.6.3.44 | ABCB1 | -
passive diffusion of atorvastatin into enterocytes | atorvastatin-acid [extracellular] -> atorvastatin-acid [cytoplasm] | several | - | - | -
lactonization of atorvastatin in hepatocytes | Adenosine Triphosphate + atorvastatin-acid -> Adenosine Monophosphate + atorvastatin-lactone + Diphosphate | cytoplasm | - | - | -
efflux of atorvastatin lactone by P-gp from the enterocytes into lumen | Adenosine Triphosphate [cytoplasm] + atorvastatin-lactone [cytoplasm] + Water [cytoplasm] -> Adenosine Diphosphate [cytoplasm] + atorvastatin-lactone [extracellular] + Proton [cytoplasm] + Orthophosphate [cytoplasm] | several | 3.6.3.44 | ABCB1 | -
passive diffusion of atorvastatin lactone into hepatocytes | atorvastatin-lactone [extracellular] -> atorvastatin-lactone [cytoplasm] | several | - | - | -
cerivastatin uptake by hepatocytes by active transport | Adenosine Triphosphate [cytoplasm] + cerivastatin [extracellular] + Water [cytoplasm] -> Adenosine Diphosphate [cytoplasm] + cerivastatin [cytoplasm] + Proton [cytoplasm] + Orthophosphate [cytoplasm] | several | - | - | -
efflux of cerivastatin by P-gp or BCRP from the enterocytes into lumen | Adenosine Triphosphate [cytoplasm] + cerivastatin [cytoplasm] + Water [cytoplasm] -> Adenosine Diphosphate [cytoplasm] + cerivastatin [extracellular] + Proton [cytoplasm] + Orthophosphate [cytoplasm] | several | 3.6.3.44 | ABCB1 or ABCG2 | -
cerivastatin uptake by enterocytes | cerivastatin [extracellular] -> cerivastatin [cytoplasm] | several | - | - | -
CSAitr | cyclosporine [cytoplasm] -> cyclosporine [endoplasmic_reticulum] | several | - | - | -
uptake of cyclosporine by the enterocytes | cyclosporine [extracellular] -> cyclosporine [cytoplasm] | several | - | - | -
efflux of cyclosporine by P-gp from the enterocytes into lumen | Adenosine Triphosphate [cytoplasm] + cyclosporine [cytoplasm] + Water [cytoplasm] -> Adenosine Diphosphate [cytoplasm] + cyclosporine [extracellular] + Proton [cytoplasm] + Orthophosphate [cytoplasm] | several | 3.6.3.44 | ABCB1 | -
excretion of dehydro-gliclazide into bile | Adenosine Triphosphate [cytoplasm] + dehydro-gliclazide [cytoplasm] + Water [cytoplasm] -> Adenosine Diphosphate [cytoplasm] + dehydro-gliclazide [extracellular] + Proton [cytoplasm] + Orthophosphate [cytoplasm] | several | - | - | -
dehydrogenation of gliclazide to dehydro-gliclazide in hepatocytes | Gliclazide + Nicotinamide Adenine Dinucleotide Phosphate -> dehydro-gliclazide + Proton + Nicotinamide Adenine Dinucleotide Phosphate - Reduced | cytoplasm | - | - | -
excretion of dehydro-gliclazide into hepatic vein | dehydro-gliclazide [cytoplasm] -> dehydro-gliclazide [extracellular] | several | - | - | -
excretion of gliclazide into bile | Adenosine Triphosphate [cytoplasm] + Gliclazide [cytoplasm] + Water [cytoplasm] -> Adenosine Diphosphate [cytoplasm] + Gliclazide [extracellular] + Proton [cytoplasm] + Orthophosphate [cytoplasm] | several | - | - | -
uptake of gliclazide into enterocytes | Gliclazide [extracellular] -> Gliclazide [cytoplasm] | several | - | - | -
GLZitr | Gliclazide [cytoplasm] -> Gliclazide [endoplasmic_reticulum] | several | - | - | -
biliary excretion of ibuprofen from hepatocytes | Adenosine Triphosphate [cytoplasm] + Water [cytoplasm] + ibuprofen-S [cytoplasm] -> Adenosine Diphosphate [cytoplasm] + Proton [cytoplasm] + ibuprofen-S [extracellular] + Orthophosphate [cytoplasm] | several | - | - | -
uptake of ibuprofen-S into hepatocytes | ibuprofen-S [extracellular] + Urate [cytoplasm] -> ibuprofen-S [cytoplasm] + Urate [extracellular] | several | - | - | -
passive diffusion of ibuprofen_S | ibuprofen-S [extracellular] -> ibuprofen-S [cytoplasm] | several | - | - | -
uptake of ibuprofen acyl glucuronide into hepatocytes | ibuprofen acyl glucuronide [extracellular] -> ibuprofen acyl glucuronide [cytoplasm] | several | - | - | -
release of iboprofen acyl glucuronides into the portal blood | Adenosine Triphosphate [cytoplasm] + Water [cytoplasm] + ibuprofen acyl glucuronide [cytoplasm] -> Adenosine Diphosphate [cytoplasm] + Proton [cytoplasm] + ibuprofen acyl glucuronide [extracellular] + Orthophosphate [cytoplasm] | several | - | - | -
uptake of Losartan-E3174 into hepatocytes | Chloride [cytoplasm] + Losartan-E3174/ losartan-M6 [extracellular] -> Chloride [extracellular] + Losartan-E3174/ losartan-M6 [cytoplasm] | several | - | - | -
efflux of Torasemide-M3 into hepatic vein | Chloride [extracellular] + Torasemide-M3 [cytoplasm] -> Chloride [cytoplasm] + Torasemide-M3 [extracellular] | several | - | - | -
uptake of Losartan-N2-glucuronide / Losartan-M7 into hepatocytes | Chloride [cytoplasm] + Losartan-N2-glucuronide / Losartan-M7 [extracellular] -> Chloride [extracellular] + Losartan-N2-glucuronide / Losartan-M7 [cytoplasm] | several | - | - | -
efflux of Torasemide into hepatic vein | Chloride [extracellular] + Torasemide [cytoplasm] -> Chloride [cytoplasm] + Torasemide [extracellular] | several | - | - | -
uptake of losartan via antiport into enterocytes | Chloride [cytoplasm] + Losartan [extracellular] -> Chloride [extracellular] + Losartan [cytoplasm] | several | - | - | -
efflux of losartan by P-gp from the enterocytes into lumen | Adenosine Triphosphate [cytoplasm] + Water [cytoplasm] + Losartan [cytoplasm] -> Adenosine Diphosphate [cytoplasm] + Proton [cytoplasm] + Losartan [extracellular] + Orthophosphate [cytoplasm] | several | 3.6.3.44 | ABCB1 | -
uptake of losartan via diffusion into enterocytes | Losartan [extracellular] -> Losartan [cytoplasm] | several | - | - | -
uptake of torasemide into enterocytes via antiport | Bicarbonate [cytoplasm] + Torasemide [extracellular] -> Bicarbonate [extracellular] + Torasemide [cytoplasm] | several | - | - | -
TMDitr | Torasemide [cytoplasm] -> Torasemide [endoplasmic_reticulum] | several | - | - | -
hydroxylation of torasemide to torasemide-M3 in hepatocytes | Proton + Nicotinamide Adenine Dinucleotide Phosphate - Reduced + Oxygen + Torasemide -> Water + Nicotinamide Adenine Dinucleotide Phosphate + Torasemide-M3 | endoplasmic_reticulum | - | - | -
uptake of torasemide into enterocytes via diffusion | Torasemide [extracellular] -> Torasemide [cytoplasm] | several | - | - | -
efflux of lovastatin lactone by P-gp from the enterocytes into lumen | Adenosine Triphosphate [cytoplasm] + Water [cytoplasm] + lovastatin lactone form [cytoplasm] -> Adenosine Diphosphate [cytoplasm] + Proton [cytoplasm] + lovastatin lactone form [extracellular] + Orthophosphate [cytoplasm] | several | 3.6.3.44 | ABCB1 | -
uptake of lovastatin by enterocytes | lovastatin lactone form [extracellular] -> lovastatin lactone form [cytoplasm] | several | - | - | -
MDZGLChr | Midazolam + Uridine-5'-Diphosphate-Glucuronate -> Midazolam-glucuronide + Uridine Diphosphate | endoplasmic_reticulum | - | - | -
MDZGLCitr | Midazolam-glucuronide [endoplasmic_reticulum] -> Midazolam-glucuronide [cytoplasm] | several | - | - | -
efflux of midazolam-glucuronide into hepatic vein | Midazolam-glucuronide [cytoplasm] -> Midazolam-glucuronide [extracellular] | several | - | - | -
MDZitr | Midazolam [cytoplasm] -> Midazolam [endoplasmic_reticulum] | several | - | - | -
uptake of midazolam by enterocytes | Midazolam [extracellular] -> Midazolam [cytoplasm] | several | - | - | -
efflux of midazolam by P-gp from the enterocytes into lumen | Adenosine Triphosphate [cytoplasm] + Water [cytoplasm] + Midazolam [cytoplasm] -> Adenosine Diphosphate [cytoplasm] + Proton [cytoplasm] + Midazolam [extracellular] + Orthophosphate [cytoplasm] | several | 3.6.3.44 | ABCB1 | -
glucuronidation of pravastatin in hepatocytes | pravastatin + Uridine-5'-Diphosphate-Glucuronate -> Proton + pravastatin glucuronide + Uridine Diphosphate | endoplasmic_reticulum | - | - | -
PVSGLUCitr | pravastatin glucuronide [endoplasmic_reticulum] -> pravastatin glucuronide [cytoplasm] | several | - | - | -
exit of pravastatin glucuronide into hepatic vein | pravastatin glucuronide [cytoplasm] -> pravastatin glucuronide [extracellular] | several | - | - | -
uptake of pravastatin by enterocytes via proton coupled mechanism | Proton [extracellular] + pravastatin [extracellular] -> Proton [cytoplasm] + pravastatin [cytoplasm] | several | - | - | -
PVSitr | pravastatin [cytoplasm] -> pravastatin [endoplasmic_reticulum] | several | - | - | -
pravastatin exit into portal blood | pravastatin [cytoplasm] -> pravastatin [extracellular] | several | - | - | -
uptake of tacrolimus by enterocytes | Tacrolimus [extracellular] -> Tacrolimus [cytoplasm] | several | - | - | -
TACRitr | Tacrolimus [cytoplasm] -> Tacrolimus [endoplasmic_reticulum] | several | - | - | -
efflux of tacrolimus into intestinal lumen by P-gp | Adenosine Triphosphate [cytoplasm] + Water [cytoplasm] + Tacrolimus [cytoplasm] -> Adenosine Diphosphate [cytoplasm] + Proton [cytoplasm] + Orthophosphate [cytoplasm] + Tacrolimus [extracellular] | several | - | ABCB1 | -

Subsystem: Drug metabolism